Drug metabolism in Escherichia coli KTE190 (part 1 of 2)
Subsystem of AGORA2 Escherichia coli KTE190, a genome-scale metabolic model of Escherichia coli KTE190, version 2.01. It holds 185 reactions and 4 genes.

1. 1-hydroxy S-ibuprofen beta-glucuronidase (1HIBUP_S_GLCAASE)
   1-hydroxy S-ibuprofen-glucuronide + Water → 1-hydroxy S-ibuprofen + D-glucuronate + proton  (cytosol)
   Genes: 1181736.3.2131_56.peg

2. 1-OH-midazolam-glucuronide beta-glucuronidase (1HMDGLUC_GLCAASE)
   1-OH-midazolam-glucuronide + Water → 1-OH-midazolam + D-glucuronate  (cytosol)
   Genes: 1181736.3.2131_56.peg

3. 2-hydroxy-atorvastatin-acyl-glucuronide beta-glucuronidase (2HATVACIDGLUC_GLCAASE)
   2-hydroxy-atorvastatin-acyl-glucuronide + Water → 2-hydroxy-atorvastatin-acid / ortho-hydroxy-atorvastatin acid + D-glucuronate + proton  (cytosol)
   Genes: 1181736.3.2131_56.peg

4. 2-hydroxy-atorvastatin-lactone-glucuronide beta-glucuronidase (2HATVLACGLUC_GLCAASE)
   2-hydroxy-atorvastatin-lactone-glucuronide + Water → 2-hydroxy-atorvastatin-lactone / ortho-hydroxy-atorvastatin lactone + D-glucuronate  (cytosol)
   Genes: 1181736.3.2131_56.peg

5. 2-hydroxy-S-ibuprofen beta-glucuronidase (2HIBUP_S_GLCAASE)
   2-hydroxy S-ibuprofen-glucuronide + Water → 2-hydroxy-S-ibuprofen + D-glucuronate + proton  (cytosol)
   Genes: 1181736.3.2131_56.peg

6. 2-Hydroxy Carbamazepine Glucuronide beta-glucuronidase (2OH_CBZ_GLC_GLCAASE)
   2-Hydroxy Carbamazepine Glucuronide + Water → 2-Hydroxycarbamazepine + D-glucuronate  (cytosol)
   Genes: 1181736.3.2131_56.peg

7. 2-Hydroxymetronidazole Glucuronide beta-glucuronidase (2OH_MTZ_GLC_GLCAASE)
   2-Hydroxymetronidazole Glucuronide + Water → 2-Hydroxymetronidazole + D-glucuronate  (cytosol)
   Genes: 1181736.3.2131_56.peg

8. 3-hydroxy S-ibuprofen beta-glucuronidase (3HIBUP_S_GLCAASE)
   3-hydroxy S-ibuprofen-glucuronide + Water → 3-hydroxy S-ibuprofen + D-glucuronate + proton  (cytosol)
   Genes: 1181736.3.2131_56.peg

9. 3-Hydroxy Carbamazepine Glucuronide beta-glucuronidase (3OH_CBZ_GLC_GLCAASE)
   3-Hydroxy Carbamazepine Glucuronide + Water → 3-Hydroxycarbamazepine + D-glucuronate  (cytosol)
   Genes: 1181736.3.2131_56.peg

10. 3-Hydroxydesloratadine Glucuronide beta-glucuronidase (3OH_DLOR_GLC_GLCAASE)
   3-Hydroxydesloratadine Glucuronide + Water → 3-Hydroxydesloratadine + D-glucuronate  (cytosol)
   Genes: 1181736.3.2131_56.peg

11. 3-Hydroxy N-Desethylamiodarone Glucuronide (3-Hydroxy_MDEA_Glc) (M15) beta-glucuronidase (3OH_MDEA_GLC_GLCAASE)
   3-Hydroxy N-Desethylamiodarone Glucuronide (3-Hydroxy_MDEA_Glc) (M15) + Water → 3-Hydroxy N-Desethylamiodarone (3-Hydroxy_MDEA) (M8) + D-glucuronate  (cytosol)
   Genes: 1181736.3.2131_56.peg

12. 3-Hydroxymorphinan O-Glucuronide beta-glucuronidase (3OH_MXN_GLC_GLCAASE)
   3-Hydroxymorphinan O-Glucuronide + Water → 3-Hydroxymorphinan + D-glucuronate  (cytosol)
   Genes: 1181736.3.2131_56.peg

13. 4-Dehydroxytempol 1-O-Glucuronide beta-glucuronidase (4DH_TPNO_1GLC_GLCAASE)
   4-Dehydroxytempol 1-O-Glucuronide + Water → 4-Dehydroxytempol + D-glucuronate + proton  (cytosol)
   Genes: 1181736.3.2131_56.peg

14. 4-OH-midazolam-glucuronide beta-glucuronidase (4HMDGLUC_GLCAASE)
   4-OH-midazolam-glucuronide + Water → 4-OH-midazolam + D-glucuronate  (cytosol)
   Genes: 1181736.3.2131_56.peg

15. 4-Hydroxydiclofenac Glucuronide beta-glucuronidase (4OH_DCF_GLC_GLCAASE)
   4-Hydroxydiclofenac Glucuronide + Water → 4-Hydroxydiclofenac + D-glucuronate + proton  (cytosol)
   Genes: 1181736.3.2131_56.peg

16. 4-Hydroxybenzyl Ketoprofen Glucuronide beta-glucuronidase (4OH_KP_GLC_GLCAASE)
   4-Hydroxybenzyl Ketoprofen Glucuronide + Water → 4-Hydroxybenzyl Ketoprofen + D-glucuronate + proton  (cytosol)
   Genes: 1181736.3.2131_56.peg

17. 4-Hydroxy Levamisole Glucuronide beta-glucuronidase (4OH_LEVOLE_GLC_GLCAASE)
   4-Hydroxy Levamisole Glucuronide + Water → 4-Hydroxy Levamisole (M1) + D-glucuronate  (cytosol)
   Genes: 1181736.3.2131_56.peg

18. 4-Hydroxymethamphetamine Glucuronide beta-glucuronidase (4OH_METH_GLC_GLCAASE)
   4-Hydroxymethamphetamine Glucuronide + Water → 4-Hydroxymethamphetamine + D-glucuronate + proton  (cytosol)
   Genes: 1181736.3.2131_56.peg

19. 4-Hydroxypropranolol Glucuronide beta-glucuronidase (4OH_PROPL_GLC_GLCAASE)
   4-Hydroxypropranolol Glucuronide + Water → 4-Hydroxypropanolol + D-glucuronate  (cytosol)
   Genes: 1181736.3.2131_56.peg

20. 4-Hydroxy Triazolam Glucuronide beta-glucuronidase (4OH_TRZ_GLC_GLCAASE)
   4-Hydroxy Triazolam Glucuronide + Water → 4-Hydroxytriazolam + D-glucuronate  (cytosol)
   Genes: 1181736.3.2131_56.peg

21. 4-Hydroxyvoriconazole Glucuronide beta-glucuronidase (4OH_VCZ_GLC_GLCAASE)
   4-Hydroxyvoriconazole Glucuronide + Water → 4-Hydroxyvoriconazole + D-glucuronate + proton  (cytosol)
   Genes: 1181736.3.2131_56.peg

22. Dihydrouracil Dehydrogenase (NADP) (5,6-dihydro-fluorouracil) (56DFURADH)
   5,6-Dihydro-5-fluorouracil + Nicotinamide adenine dinucleotide phosphate ⇌ 5-Fluorouracil + proton + Nicotinamide adenine dinucleotide phosphate - reduced  (cytosol)
   Genes: 1181736.3.2705_36.peg

23. 5-hydroxy-fluvastatin-glucuronide beta-glucuronidase (5OHFVSGLU_GLCAASE)
   5-hydroxy-fluvastatin-glucuronide + Water → 5-hydroxy-fluvastatin + D-glucuronate  (cytosol)
   Genes: 1181736.3.2131_56.peg

24. 5-Hydroxy-Sulfapyridine-O-Glucuronide beta-glucuronidase (5OH_SULFP_GLC_GLCAASE)
   5-Hydroxy-Sulfapyridine-O-Glucuronide + Water → 5-Hydroxy-Sulfapyridine + D-glucuronate + proton  (cytosol)
   Genes: 1181736.3.2131_56.peg

25. 6-beta-OH-gliclazide-glucuronide beta-glucuronidase (6BHGLZGLC_GLCAASE)
   6-beta-OH-gliclazide-glucuronide + Water → 6-beta-OH-gliclazide + D-glucuronate  (cytosol)
   Genes: 1181736.3.2131_56.peg

26. 6-hydroxy-fluvastatin-glucuronide beta-glucuronidase (6OHFVSGLU_GLCAASE)
   6-hydroxy-fluvastatin-glucuronide + Water → 6-hydroxy-fluvastatin + D-glucuronate  (cytosol)
   Genes: 1181736.3.2131_56.peg

27. 7-beta-OH-gliclazide beta-glucuronidase (7BHGLZ_GLCAASE)
   7-beta-OH-gliclazide-glucuronide + Water → 7-beta-OH-gliclazide + D-glucuronate  (cytosol)
   Genes: 1181736.3.2131_56.peg

28. 7-hydroxy-Efavirenz Glucuronide beta-glucuronidase (7OH_EFV_GLC_GLCAASE)
   7-hydroxy-Efavirenz Glucuronide + Water → 7-hydroxy-Efavirenz + D-glucuronate + proton  (cytosol)
   Genes: 1181736.3.2131_56.peg

29. 8 14-Dihydroxyefavirenz Glucuronide beta-glucuronidase (814DIOH_EFV_GLC_GLCAASE)
   8,14-Dihydroxyefavirenz Glucuronide + Water → 8,14-Dihydroxyefavirenz + D-glucuronate + proton  (cytosol)
   Genes: 1181736.3.2131_56.peg

30. 8-hydroxy-Efavirenz Glucuronide beta-glucuronidase (8OH_EFV_GLC_GLCAASE)
   8-hydroxy-Efavirenz Glucuronide + Water → 8-hydroxy-Efavirenz + D-glucuronate + proton  (cytosol)
   Genes: 1181736.3.2131_56.peg

31. 5-aminosalicylic acid acetylation (AC5ASAc)
   5-Aminosalicylic Acid (Mesalamine) + Acetyl-CoA → N-Acetyl-5-Aminosalicylic Acid + Coenzyme A  (cytosol)
   Genes: 1181736.3.1939_48.peg

32. Acetaminophen glucuronide beta-glucuronidase (ACMPGLU_GLCAASE)
   Acetaminophen glucuronide + Water → acetaminophen/ paracetamol + D-glucuronate  (cytosol)
   Genes: 1181736.3.2131_56.peg

33. Acetaminophen Glucuronide beta-glucuronidase (ACMP_GLC_GLCAASE)
   Acetaminophen Glucuronide + Water → acetaminophen/ paracetamol + D-glucuronate  (cytosol)
   Genes: 1181736.3.2131_56.peg

34. Acetyl 4-Aminobenzoylglycine Glucuronide beta-glucuronidase (AC_AMN_B_GLY_GLC_GLCAASE)
   Acetyl 4-Aminobenzoylglycine Glucuronide + Water → Acetyl 4-Aminobenzoylglycine + D-glucuronate  (cytosol)
   Genes: 1181736.3.2131_56.peg

35. Glycerone Phosphate Phosphohydrolase (Fostamatinib), periplasmatic (ALKP_R788epp)
   O2 [periplasm] + R788 (Fostamatinib) [periplasm] → Carbon dioxide [periplasm] + proton [cytosol] + hydrogenphosphate [cytosol] + R406 [periplasm]

36. 4-Hydroxyalprazolam Glucuronide beta-glucuronidase (ALPZ_4OH_GLC_GLCAASE)
   4-Hydroxyalprazolam Glucuronide + Water → 4-Hydroxyalprazolam + D-glucuronate  (cytosol)
   Genes: 1181736.3.2131_56.peg

37. Alpha-Hydroxyalprazolam Glucuronide beta-glucuronidase (ALPZ_AOH_GLC_GLCAASE)
   Alpha-Hydroxyalprazolam Glucuronide + Water → Alpha-Hydroxyalprazolam + D-glucuronate  (cytosol)
   Genes: 1181736.3.2131_56.peg

38. Desmethylalfentanil Glucuronide (AM14 Glucuronide) beta-glucuronidase (AM14_GLC_GLCAASE)
   Desmethylalfentanil Glucuronide (AM14 Glucuronide) + Water → Desmethylalfentanil (AM14) + D-glucuronate + proton  (cytosol)
   Genes: 1181736.3.2131_56.peg

39. AM1c-glucuronide (cyclosporine) beta-glucuronidase (AM1CGLC_GLCAASE)
   AM1c-glucuronide (cyclosporine) + Water → AM1c (cyclosporine) + D-glucuronate  (cytosol)
   Genes: 1181736.3.2131_56.peg

40. N-(4-Hydroxyphenyl)Propanamide Glucuronide (AM5 Glucuronide) beta-glucuronidase (AM5_GLC_GLCAASE)
   N-(4-Hydroxyphenyl)Propanamide Glucuronide (AM5 Glucuronide) + Water → N-(4-Hydroxyphenyl)Propanamide (AM5) + D-glucuronate + proton  (cytosol)
   Genes: 1181736.3.2131_56.peg

41. Desmethylnoralfentanil Glucuronide (AM6 Glucuronide) beta-glucuronidase (AM6_GLC_GLCAASE)
   Desmethylnoralfentanil Glucuronide (AM6 Glucuronide) + Water → Desmethylnoralfentanil (AM6) + D-glucuronate + proton  (cytosol)
   Genes: 1181736.3.2131_56.peg

42. Carboxylamiodarone Glucuronide (M19) beta-glucuronidase (AMIO_C_GLC_GLCAASE)
   Carboxylamiodarone Glucuronide (M19) + Water → Carboxylamiodarone (M12) + D-glucuronate + proton  (cytosol)
   Genes: 1181736.3.2131_56.peg

43. Amiodarone Glucuronide (M16) beta-glucuronidase (AMIO_GLC_GLCAASE)
   Amiodarone Glucuronide (M16) + Water → Amiodarone + D-glucuronate + proton  (cytosol)
   Genes: 1181736.3.2131_56.peg

44. Amantadine M6 Glucuronide beta-glucuronidase (AMNTD_M6_GLC_GLCAASE)
   Amantadine M6 Glucuronide + Water → Oxidation Product Of M3 M6 + D-glucuronate  (cytosol)
   Genes: 1181736.3.2131_56.peg

45. 4-Aminobenzoylglycine Glucuronide beta-glucuronidase (AMN_B_GLY_GLC_GLCAASE)
   4-Aminobenzoylglycine Glucuronide + Water → 4-Aminobenzoylglycine + D-glucuronate  (cytosol)
   Genes: 1181736.3.2131_56.peg

46. atorvastatin-acyl-glucuronide / G2 beta-glucuronidase (ATVACYLGLUC_GLCAASE)
   atorvastatin-acyl-glucuronide / G2 → atorvastatin-lactone + D-glucuronate  (cytosol)
   Genes: 1181736.3.2131_56.peg

47. atorvastatin-ether-glucuronide -G1 beta-glucuronidase (ATVETHGLUC_GLCAASE)
   atorvastatin-ether-glucuronide -G1 + 2 Water → atorvastatin-acid + 2 D-glucuronate  (cytosol)
   Genes: 1181736.3.2131_56.peg

48. atorvastatin-lactone-ether-glucuronide / G3 beta-glucuronidase (ATVLACGLUC_GLCAASE)
   atorvastatin-lactone-ether-glucuronide / G3 + Water → atorvastatin-lactone + D-glucuronate  (cytosol)
   Genes: 1181736.3.2131_56.peg

49. Bis-(P-Hydroxy-Phenyl)-Pyridyl-2-Methane Glucuronide beta-glucuronidase (BHPM_GLC_GLCAASE)
   Bis-(P-Hydroxy-Phenyl)-Pyridyl-2-Methane Glucuronide + Water → (Bis-(P-Hydroxyphenyl)-Pyridyl-2-Methane + D-glucuronate + proton  (cytosol)
   Genes: 1181736.3.2131_56.peg

50. BILR M10 beta-glucuronidase (BILR_M10_GLCAASE)
   BILR M10 + Water → BILR 355 + D-glucuronate + proton  (cytosol)
   Genes: 1181736.3.2131_56.peg

51. BILR M12 beta-glucuronidase (BILR_M12_GLCAASE)
   BILR M12 + Water → BILR M7 + D-glucuronate + proton  (cytosol)
   Genes: 1181736.3.2131_56.peg

52. BILR M15 beta-glucuronidase (BILR_M15_GLCAASE)
   BILR M15 + Water → BILR M14 + D-glucuronate + proton  (cytosol)
   Genes: 1181736.3.2131_56.peg

53. BILR M16 beta-glucuronidase (BILR_M16_GLCAASE)
   BILR M16 + Water → BILR 355 + D-glucuronate + proton  (cytosol)
   Genes: 1181736.3.2131_56.peg

54. Bosentan Glucuronide beta-glucuronidase (BSN_GLC_GLCAASE)
   Bosentan Glucuronide + Water → Bosentan + D-glucuronate + proton  (cytosol)
   Genes: 1181736.3.2131_56.peg

55. Benzoic Acid Glucuronide beta-glucuronidase (BZ_GLC_GLCAASE)
   Benzoic Acid Glucuronide + Water → benzoate + D-glucuronate + proton  (cytosol)
   Genes: 1181736.3.2131_56.peg

56. Chloramphenicol Microbiota nitroreduction, periplasmatic (CAP_NRepp)
   Chloramphenicol [periplasm] + proton [cytosol] + Nicotinamide adenine dinucleotide phosphate - reduced [cytosol] ⇌ Water [cytosol] + Nicotinamide adenine dinucleotide phosphate [cytosol] + Nitrosochloramphenicol [periplasm]

57. S-carboxy ibuprofen beta-glucuronidase (CARIBUP_S_GLCAASE)
   S-carboxy ibuprofen glucuronide + Water → S-carboxy ibuprofen + D-glucuronate + proton  (cytosol)
   Genes: 1181736.3.2131_56.peg

58. Carbamazepine Glucuronide beta-glucuronidase (CBZ_GLC_GLCAASE)
   Carbamazepine Glucuronide + Water → Carbamazepine + D-glucuronate  (cytosol)
   Genes: 1181736.3.2131_56.peg

59. Cytochrome Cbb3 oxidase (Ubiquinol), periplasmatic (CCOuqpp)
   4 proton [cytosol] + 0.5 O2 [cytosol] + Ubiquinol-8 [cytosol] → Water [cytosol] + 4 proton [periplasm] + Ubiquinone-8 [cytosol]

60. CD6168 Glucuronide beta-glucuronidase (CD6168_GLC_GLCAASE)
   CD6168 Glucuronide + Water → CD6168 + D-glucuronate + 2 proton  (cytosol)
   Genes: 1181736.3.2131_56.peg

61. Chloramphenicol 3-Glucuronide beta-glucuronidase (CHLPHNCL_GLC_GLCAASE)
   Chloramphenicol 3-Glucuronide + Water → Chloramphenicol + D-glucuronate  (cytosol)
   Genes: 1181736.3.2131_56.peg

62. Carboxycelecoxib Glucuronide beta-glucuronidase (CLCXB_C_GLC_GLCAASE)
   Carboxycelecoxib Glucuronide + Water → Carboxycelecoxib + D-glucuronate + proton  (cytosol)
   Genes: 1181736.3.2131_56.peg

63. Celecoxib Glucuronide beta-glucuronidase (CLCXB_GLC_GLCAASE)
   Celecoxib Glucuronide + Water → Celecoxib + D-glucuronate  (cytosol)
   Genes: 1181736.3.2131_56.peg

64. Clopidogrel Acyl-Beta-D-Glucuronide beta-glucuronidase (CLOBI_GLC_GLCAASE)
   Clopidogrel Acyl-Beta-D-Glucuronide + Water → Clopidogrel Carboxylic Acid + D-glucuronate  (cytosol)
   Genes: 1181736.3.2131_56.peg

65. cerivastatin-M1-glucuronide beta-glucuronidase (CVM1GLUC_GLCAASE)
   cerivastatin-M1-glucuronide + Water → cerivastatin-M1 + D-glucuronate  (cytosol)
   Genes: 1181736.3.2131_56.peg

66. cerivastatin-M23-glucuronide beta-glucuronidase (CVM23GLUC_GLCAASE)
   cerivastatin-M23-glucuronide + Water → cerivastatin-M23 + D-glucuronate  (cytosol)
   Genes: 1181736.3.2131_56.peg

67. Clonazepam Microbiota nitroreduction, periplasmatic (CZP_NRepp)
   Clonazepam [periplasm] + 3 proton [cytosol] + 3 Nicotinamide adenine dinucleotide phosphate - reduced [cytosol] ⇌ 7-Aminoclonazepam [periplasm] + 2 Water [cytosol] + 3 Nicotinamide adenine dinucleotide phosphate [cytosol]

68. Deaminated Amiodarone Glucuronide (M14) beta-glucuronidase (DAA_GLC_GLCAASE)
   Deaminated Amiodarone Glucuronide (M14) + Water → Deaminated Amiodarone (M5) + D-glucuronate  (cytosol)
   Genes: 1181736.3.2131_56.peg

69. Diclofenac Acyl Glucuronide beta-glucuronidase (DCF_GLC_GLCAASE)
   Diclofenac Acyl Glucuronide + Water → Diclofenac + D-glucuronate + proton  (cytosol)
   Genes: 1181736.3.2131_56.peg

70. Di-N-Desethylamiodarone Glucuronide Conjugate (DDEA_Glc) beta-glucuronidase (DDEA_GLC_GLCAASE)
   Di-N-Desethylamiodarone Glucuronide Conjugate (DDEA_Glc) + Water → Di-N-Desethylamiodarone (DDEA) + D-glucuronate  (cytosol)
   Genes: 1181736.3.2131_56.peg

71. Desmethylastemozole Glucuronide beta-glucuronidase (DES_ASTZL_GLC_GLCAASE)
   Desmethylastemozole Glucuronide + Water → Desmethylastemizole + D-glucuronate  (cytosol)
   Genes: 1181736.3.2131_56.peg

72. Digoxin 16-Glucuronide beta-glucuronidase (DIGOXIN_GLC_GLCAASE)
   Digoxin 16-Glucuronide + Water → Digoxin + D-glucuronate + proton  (cytosol)
   Genes: 1181736.3.2131_56.peg

73. Deleobuvir Glucuronide beta-glucuronidase (DLB_GLC_GLCAASE)
   Deleobuvir Glucuronide + Water → Deleobuvir + D-glucuronate + 2 proton  (cytosol)
   Genes: 1181736.3.2131_56.peg

74. Donepezil Metabolite M11 beta-glucuronidase (DNPZ_M11_GLCAASE)
   Donepezil Metabolite M11 + Water → 6-O-Desmethyldonepezil + D-glucuronate  (cytosol)
   Genes: 1181736.3.2131_56.peg

75. Donepezil Metabolite M12 beta-glucuronidase (DNPZ_M12_GLCAASE)
   Donepezil Metabolite M12 + Water → 5-O-Desmethyl Donepezil + D-glucuronate  (cytosol)
   Genes: 1181736.3.2131_56.peg

76. Donepezil Metabolite M13 beta-glucuronidase (DNPZ_M13_GLCAASE)
   Donepezil Metabolite M13 + Water → Donepezil Metabolite M9 + D-glucuronate  (cytosol)
   Genes: 1181736.3.2131_56.peg

77. Donepezil Metabolite M14 beta-glucuronidase (DNPZ_M14_GLCAASE)
   Donepezil Metabolite M14 + Water → Donepezil Metabolite M9 + D-glucuronate  (cytosol)
   Genes: 1181736.3.2131_56.peg

78. Etravarine Dihydroxylated Glucuronide beta-glucuronidase (DOH_ETR_GLC_GLCAASE)
   Etravarine Dihydroxylated Glucuronide + Water → Etravarine Dihydroxylated (M4, M5, M6) + D-glucuronate + proton  (cytosol)
   Genes: 1181736.3.2131_56.peg

79. Dihydroxyvoriconazole Glucuronide beta-glucuronidase (DOH_VCZ_GLC_GLCAASE)
   Dihydroxyvoriconazole Glucuronide + Water → Dihydroxyvoriconazole + D-glucuronate + proton  (cytosol)
   Genes: 1181736.3.2131_56.peg

80. Dextrorphan O-Glucuronide beta-glucuronidase (DXO_GLC_GLCAASE)
   Dextrorphan O-Glucuronide + Water → Dextrorphan + D-glucuronate + proton  (cytosol)
   Genes: 1181736.3.2131_56.peg

81. Efavirenz Glucuronide beta-glucuronidase (EFV_GLC_GLCAASE)
   Efavirenz Glucuronide + Water → Efavirenz + D-glucuronate + proton  (cytosol)
   Genes: 1181736.3.2131_56.peg

82. Eltrombopag Glucuronide (M2) beta-glucuronidase (ELTR_GLC_GLCAASE)
   Eltrombopag Glucuronide (M2) + Water → Eltrombopag + D-glucuronate + proton  (cytosol)
   Genes: 1181736.3.2131_56.peg

83. Eltrombopag M4 (Glucuronide Conjugate) beta-glucuronidase (ELTR_M4_GLCAASE)
   Eltrombopag M4 (Glucuronide Conjugate) + Water → D-glucuronate + proton + Sb_Y (Intermediate Of M4)  (cytosol)
   Genes: 1181736.3.2131_56.peg

84. Estradiol-17-glucuronide beta-glucuronidase (ESTRADIOLGLC_GLCAASE)
   17beta-estradiol 3-glucosiduronic acid + Water → Estradiol c + D-glucuronate + proton  (cytosol)
   Genes: 1181736.3.2131_56.peg

85. Estriol-16-glucuronide beta-glucuronidase (ESTRIOLGLC_GLCAASE)
   16-Glucuronide-estriol + Water → Estriol c + D-glucuronate + proton  (cytosol)
   Genes: 1181736.3.2131_56.peg

86. Estrone-3-glucuronide beta-glucuronidase (ESTRONEGLC_GLCAASE)
   estrone 3-glucosiduronic acid + Water → Estrone cytosol + D-glucuronate + proton  (cytosol)
   Genes: 1181736.3.2131_56.peg

87. Ezetimibe Glucuronide beta-glucuronidase (EZTMB_GLC_GLCAASE)
   Ezetimibe Glucuronide + Water → Ezetimibe + D-glucuronate  (cytosol)
   Genes: 1181736.3.2131_56.peg

88. Cytosine Deaminase (5-Fluorocytosine) (FCSND)
   5-Fluorocytosine + Water + proton → 5-Fluorouracil + Ammonium  (cytosol)
   Genes: 1181736.3.780.peg

89. Cytosine Deaminase (5-Fluorocytosine), periplasmatic (FCSNDepp)
   5-Fluorocytosine + Water + proton → 5-Fluorouracil + Ammonium  (periplasm)

90. fluvstatin-glucuronide beta-glucuronidase (FVSGLUC_GLCAASE)
   fluvstatin-glucuronide + Water → fluvastatin + D-glucuronate  (cytosol)
   Genes: 1181736.3.2131_56.peg

91. des-isopropyl-dihydro-fluvastatin-tetranor-glucuronide beta-glucuronidase (FVSTETGLU_GLCAASE)
   des-isopropyl-dihydro-fluvastatin-tetranor-glucuronide + Water → des-isopropyl-dihydro-fluvastatin-tetranor + D-glucuronate  (cytosol)
   Genes: 1181736.3.2131_56.peg

92. Galantamine Glucuronide beta-glucuronidase (GLTMN_GLC_GLCAASE)
   Galantamine Glucuronide + Water → D-glucuronate + Galantamine  (cytosol)
   Genes: 1181736.3.2131_56.peg

93. Gemfibrozil 1-O-Beta-Glucuronide beta-glucuronidase (GMFL_GLC_GLCAASE)
   Gemfibrozil 1-O-Beta-Glucuronide + Water → D-glucuronate + Gemfibrozil + proton  (cytosol)
   Genes: 1181736.3.2131_56.peg

94. M3 Glucuronide beta-glucuronidase (GMFL_MIII_GLC_GLCAASE)
   M3 Glucuronide + Water → D-glucuronate + Gemfibrozil M3 (Benzoic Acid Metabolite) + proton  (cytosol)
   Genes: 1181736.3.2131_56.peg